The Consensus Genome-Scale Metabolic Model of Yeast (hongzhonglu/digital_cell_course): Transport [c, v]
Organism: Saccharomyces cerevisiae S288C
51 reactions and 19 genes.

1. reduced glutathione via ABC system
   ATP [cytoplasm] + glutathione [cytoplasm] + H2O [cytoplasm] -> ADP [cytoplasm] + glutathione [vacuole] + H+ [cytoplasm] + phosphate [cytoplasm]
   Genes: YCF1 [YDR135C]
   Evidence: PMID 9729482
   MetaNetX MNXR100447

2. glutathione transport
   glutathione [cytoplasm] <-> glutathione [vacuole]
   Genes: YCF1 [YDR135C] or BPT1 [YLL015W]
   Evidence: PMID 10790694
   MetaNetX MNXR100449

3. taurcholate via ABC system
   ATP [cytoplasm] + H2O [cytoplasm] + taurocholic acid [cytoplasm] -> ADP [cytoplasm] + H+ [cytoplasm] + phosphate [cytoplasm] + taurocholic acid [vacuole]
   Genes: YBT1 [YLL048C]
   Evidence: PMID 9182565
   MetaNetX MNXR104744

4. glycogen vacuolar 'transport' via autophagy
   glycogen [cytoplasm] -> glycogen [vacuole]
   Evidence: PMID 11486014
   MetaNetX MNXR100211

5. L-aspartate transport
   H+ [vacuole] + L-aspartate [vacuole] -> H+ [cytoplasm] + L-aspartate [cytoplasm]
   Genes: AVT6 [YER119C]
   Evidence: PMID 11274162
   MetaNetX MNXR96106

6. L-glutamate transport
   H+ [vacuole] + L-glutamate [vacuole] -> H+ [cytoplasm] + L-glutamate [cytoplasm]
   Genes: AVT6 [YER119C]
   Evidence: PMID 11274162
   MetaNetX MNXR100300

7. putrescine transport
   H+ [vacuole] + putrescine [cytoplasm] <-> H+ [cytoplasm] + putrescine [vacuole]
   Genes: TPO1 [YLL028W] or TPO4 [YOR273C]
   Evidence: PMID 11171066
   MetaNetX MNXR103341

8. spermidine transport
   H+ [vacuole] + spermidine [cytoplasm] <-> H+ [cytoplasm] + spermidine [vacuole]
   Genes: TPO1 [YLL028W] or TPO4 [YOR273C]
   Evidence: PMID 11171066
   MetaNetX MNXR104497

9. spermine transport
   H+ [vacuole] + spermine [cytoplasm] <-> H+ [cytoplasm] + spermine [vacuole]
   Genes: TPO2 [YGR138C] or TPO1 [YLL028W] or TPO4 [YOR273C] or TPO3 [YPR156C]
   Evidence: PMID 11171066
   MetaNetX MNXR104501

10. glucose transport, vacuolar
   D-glucose [cytoplasm] <-> D-glucose [vacuole]
   Genes: VVS1 [YBR241C]
   MetaNetX MNXR100188

11. H+ diffusion
   H+ [cytoplasm] <-> H+ [vacuole]
   MetaNetX MNXR100765

12. phosphate transport
   phosphate [cytoplasm] <-> phosphate [vacuole]
   Genes: PHO91 [YNR013C]
   MetaNetX MNXR102871

13. trehalose vacuolar transport
   trehalose [cytoplasm] <-> trehalose [vacuole]
   MetaNetX MNXR104933

14. water diffusion
   H2O [cytoplasm] <-> H2O [vacuole]
   MetaNetX MNXR98641

15. Probable metabolite transport protein YBR241C
   D-fructose [cytoplasm] <-> D-fructose [vacuole]
   Genes: VVS1 [YBR241C]
   Note: added after new annotation (PR #142)

16. Probable metabolite transport protein YBR241C
   D-galactose [cytoplasm] <-> D-galactose [vacuole]
   Genes: VVS1 [YBR241C]
   Note: added after new annotation (PR #142)

17. L-alanyl-L-glutamate transport in via proton symport
   H+ [cytoplasm] + Ala-Glu [cytoplasm] <-> H+ [vacuole] + Ala-Glu [vacuole]
   MetaNetX MNXR101006
   Note: added after the Biolog update (PR #149); rhea:35131;Ala-Glu_N Source

18. Ala-Thr transport via proton symport
   H+ [cytoplasm] + Ala-Thr [cytoplasm] <-> H+ [vacuole] + Ala-Thr [vacuole]
   Note: added after the Biolog update (PR #149); Ala-Thr_N Source

19. Gly-Met transport via proton symport
   H+ [cytoplasm] + Gly-Met [cytoplasm] <-> H+ [vacuole] + Gly-Met [vacuole]
   MetaNetX MNXR137072
   Note: added after the Biolog update (PR #149); seed:rxn12552;Gly-Met_N Source

20. Gly-Gln transport via proton symport
   H+ [cytoplasm] + Gly-Gln [cytoplasm] <-> H+ [vacuole] + Gly-Gln [vacuole]
   MetaNetX MNXR137074
   Note: added after the Biolog update (PR #149); seed:rxn12555;Gly-Gln_N Source

21. Ala-Gln transport via proton symport
   H+ [cytoplasm] + Ala-Gln [cytoplasm] <-> H+ [vacuole] + Ala-Gln [vacuole]
   MetaNetX MNXR137087
   Note: added after the Biolog update (PR #149); seed:rxn12568;Ala-Gln_N Source

22. Ala-His transport via proton symport
   H+ [cytoplasm] + Ala-His [cytoplasm] <-> H+ [vacuole] + Ala-His [vacuole]
   MetaNetX MNXR137107
   Note: added after the Biolog update (PR #149); seed:rxn12594;Ala-His_N Source

23. ala-L-asp-L transport via proton symport
   H+ [cytoplasm] + Ala-Asp [cytoplasm] <-> H+ [vacuole] + Ala-Asp [vacuole]
   MetaNetX MNXR137135
   Note: added after the Biolog update (PR #149); seed:rxn12628;Ala-Asp_N Source

24. Gly-Glu transport via proton symport (cytosol to vacuole)
   H+ [cytoplasm] + Gly-Glu [cytoplasm] <-> H+ [vacuole] + Gly-Glu [vacuole]
   Note: added after the Biolog update (PR #149); Gly-Glu_N Source

25. L-methionine transport, vacuoluar
   L-methionine [cytoplasm] <-> L-methionine [vacuole]
   Note: added after the Biolog update (PR #149); L-methionine_N Source

26. L-threonine transport, vacuoluar
   L-threonine [cytoplasm] <-> L-threonine [vacuole]
   Note: added after the Biolog update (PR #149); L-threonine_N Source

27. Met-Ala transport via proton symport (cytosol to vacuole)
   H+ [cytoplasm] + Met-Ala [cytoplasm] <-> H+ [vacuole] + Met-Ala [vacuole]
   Note: added after the Biolog update (PR #149); Met-Ala_N Source

28. Ala-Leu transport via proton symport (cytosol to vacuole)
   H+ [cytoplasm] + Ala-Leu [cytoplasm] <-> H+ [vacuole] + Ala-Leu [vacuole]
   Note: added after the Biolog update (PR #149); Ala-Leu_N Source

29. L-alanylglycine transport via proton antiport
   H+ [cytoplasm] + Ala-Gly [cytoplasm] <-> H+ [vacuole] + Ala-Gly [vacuole]
   MetaNetX MNXR137133
   Note: added after the Biolog update (PR #149); seed:rxn12625;Ala-Gly_N Source

30. Gly-Asn transport via proton symport
   H+ [cytoplasm] + Gly-Asn [cytoplasm] <-> H+ [vacuole] + Gly-Asn [vacuole]
   Note: added after the Biolog update (PR #149); Gly-Asn_N Source

31. L-alanine transport in via proton symport
   H+ [cytoplasm] + L-alanine [cytoplasm] <-> H+ [vacuole] + L-alanine [vacuole]
   MetaNetX MNXR95704
   Note: added after the Biolog update (PR #149); rhea:29443;L-alanine_N Source

32. Glycine transport (vacuole)
   H+ [cytoplasm] + L-glycine [cytoplasm] <-> H+ [vacuole] + L-glycine [vacuole]
   MetaNetX MNXR100368
   Note: added after the Biolog update (PR #149); rhea:28899;L-glycine_N Source

33. ATP transport, EC 2.7.4.6
   ATP [cytoplasm] + ADP [vacuole] <-> ADP [cytoplasm] + ATP [vacuole]
   MetaNetX MNXR96123
   Note: added after Gapfilling (PR #185); rhea:34999; unknown transporter

34. D-mannose 6-phosphate transport
   D-mannose 6-phosphate [cytoplasm] <-> D-mannose 6-phosphate [vacuole]
   MetaNetX MNXR101385
   Note: added after Gapfilling (PR #185); seed:rxn08880; unknown transporter

35. polyphosphate transport, v-c
   H+ [vacuole] + polyphosphate [vacuole] <-> H+ [cytoplasm] + polyphosphate [cytoplasm]
   Note: Volatile esters and polyphosphate curation (PR #337)

36. L-arganine transport
   H+ [vacuole] + L-arginine [cytoplasm] -> H+ [cytoplasm] + L-arginine [vacuole]
   Genes: YPQ1 [YOL092W] or VBA2 [YBR293W]
   Evidence: PMID 15572352
   MetaNetX MNXR95954

37. Probable vacuolar amino acid transporter YPQ3 (PQ-loop repeat-containing protein 3) (Protein RTC2) (Restriction of telomere capping protein 2)
   L-arginine [vacuole] <-> L-arginine [cytoplasm]
   Genes: RTC2 [YBR147W] or YPQ2 [YDR352W]
   Note: added after new annotation (PR #142)

38. L-asparagine transport
   H+ [vacuole] + L-asparagine [cytoplasm] -> H+ [cytoplasm] + L-asparagine [vacuole]
   Genes: AVT1 [YJR001W]
   Evidence: PMID 11274162
   MetaNetX MNXR96067

39. L-aspartate transport
   H+ [vacuole] + L-asparagine [vacuole] -> H+ [cytoplasm] + L-asparagine [cytoplasm]
   Genes: AVT3 [YKL146W] or AVT4 [YNL101W]
   Evidence: PMID 11274162
   MetaNetX MNXR96066

40. L-glutamine transport
   H+ [vacuole] + L-glutamine [cytoplasm] -> H+ [cytoplasm] + L-glutamine [vacuole]
   Genes: AVT1 [YJR001W]
   Evidence: PMID 11274162
   MetaNetX MNXR100262

41. L-glutamine transport
   H+ [vacuole] + L-glutamine [vacuole] -> H+ [cytoplasm] + L-glutamine [cytoplasm]
   Genes: AVT3 [YKL146W] or AVT4 [YNL101W]
   Evidence: PMID 11274162
   MetaNetX MNXR100260

42. L-histidine transport, vacuolar
   H+ [vacuole] + L-histidine [cytoplasm] -> H+ [cytoplasm] + L-histidine [vacuole]
   Genes: YPQ1 [YOL092W] or VBA2 [YBR293W] or VBA3 [YCL069W] or VBA1 [YMR088C]
   Evidence: PMID 15572352
   MetaNetX MNXR100647

43. Probable vacuolar amino acid transporter YPQ3 (PQ-loop repeat-containing protein 3) (Protein RTC2) (Restriction of telomere capping protein 2)
   L-histidine [vacuole] <-> L-histidine [cytoplasm]
   Genes: RTC2 [YBR147W] or YPQ2 [YDR352W]
   Note: added after new annotation (PR #142)

44. L-isoleucine transport
   H+ [vacuole] + L-isoleucine [cytoplasm] -> H+ [cytoplasm] + L-isoleucine [vacuole]
   Genes: AVT1 [YJR001W]
   Evidence: PMID 11274162
   MetaNetX MNXR100825

45. L-isoleucine transport
   H+ [vacuole] + L-isoleucine [vacuole] -> H+ [cytoplasm] + L-isoleucine [cytoplasm]
   Genes: AVT3 [YKL146W] or AVT4 [YNL101W]
   Evidence: PMID 11274162
   MetaNetX MNXR100822

46. L-leucine transport, vacuoluar
   H+ [vacuole] + L-leucine [cytoplasm] -> H+ [cytoplasm] + L-leucine [vacuole]
   Genes: AVT1 [YJR001W]
   Evidence: PMID 11274162
   MetaNetX MNXR101058

47. L-leucine transport, vacuoluar
   H+ [vacuole] + L-leucine [vacuole] -> H+ [cytoplasm] + L-leucine [cytoplasm]
   Genes: AVT3 [YKL146W] or AVT4 [YNL101W]
   Evidence: PMID 11274162
   MetaNetX MNXR101055

48. L-lysine transport
   H+ [vacuole] + L-lysine [cytoplasm] -> H+ [cytoplasm] + L-lysine [vacuole]
   Genes: YPQ1 [YOL092W] or VBA2 [YBR293W] or VBA3 [YCL069W] or VBA1 [YMR088C]
   Evidence: PMID 15572352
   MetaNetX MNXR101267

49. Probable vacuolar amino acid transporter YPQ3 (PQ-loop repeat-containing protein 3) (Protein RTC2) (Restriction of telomere capping protein 2)
   L-lysine [vacuole] <-> L-lysine [cytoplasm]
   Genes: RTC2 [YBR147W] or YPQ2 [YDR352W]
   Note: added after new annotation (PR #142)

50. L-tyrosine transport
   H+ [vacuole] + L-tyrosine [cytoplasm] -> H+ [cytoplasm] + L-tyrosine [vacuole]
   Genes: VBA2 [YBR293W] or AVT1 [YJR001W]
   Evidence: PMID 15572352
   MetaNetX MNXR105005

51. L-tyrosine transport
   H+ [vacuole] + L-tyrosine [vacuole] -> H+ [cytoplasm] + L-tyrosine [cytoplasm]
   Genes: AVT3 [YKL146W] or AVT4 [YNL101W]
   Evidence: PMID 11274162
   MetaNetX MNXR105003